AGORA2 Bifidobacterium longum subsp longum 1 6B, a genome-scale metabolic model of Bifidobacterium longum subsp longum 1 6B: subsystems with one or two reactions

1. 2-hydroxyglutarate dehydrogenase, EC 1.1.99.2
   2-Oxoglutarate + H+ + NADH ⇌ 2-hydroxyglutarate + NAD+  (cytosol)
   Genes: HMPREF1313_RS08395
2. acetoacetyl-CoA reductase reversible
   Acetoacetyl-CoA + H+ + NADPH → (S)-3-hydroxybutanoyl-CoA(4-) + NADP+  (cytosol)
   Genes: WP_050491735.1 or WP_050491735.1
Subsystem: Butanoate metabolism

1. 2-Isopentenyl-diphosphate:ATP delta2-isopentenyltransferase
   ATP + Dimethylallyl diphosphate + H+ ⇌ Isopentenyladenosine-5-triphosphate + Diphosphate  (cytosol)
   Genes: HMPREF1313_RS08970 or WP_007055317.1
2. 2-Isopentenyl-diphosphate:ADP delta2-isopentenyltransferase
   ADP + Dimethylallyl diphosphate + H+ ⇌ Isopnetenyladenosine-5-diphosphate + Diphosphate  (cytosol)
   Genes: HMPREF1313_RS08970 or WP_007055317.1
Subsystem: Zeatin biosynthesis

1. (3S)-3-Hydroxyacyl-CoA:NAD+ oxidoreductase
   (Hydroxymethylphenyl)succinyl-CoA + NAD+ ⇌ Benzoylsuccinyl-CoA + H+ + NADH  (cytosol)
   Genes: HMPREF1313_RS06790 or WP_012471763.1
2. 4-Carboxymethyl-4-methylbut-2-en-1,4-olide methylmutase
   4-Methylmuconolactone ⇌ 3-Methylmuconolactone  (cytosol)
   Genes: WP_007056361.1
Subsystem: Toluene degradation

1. 6-phospho-3-hexuloisomerase, EC 5.3.1.27
   D-arabino-6-Phospho-hex-3-ulose ⇌ D-Fructose 6-phosphate  (cytosol)
   Genes: WP_007055684.1 or HMPREF1313_RS06190
Subsystem: Methane metabolism

1. ATP:anthranilate N-adenylyltransferase
   anthranilate + ATP ⇌ N-Adenylylanthranilate + Diphosphate  (cytosol)
   Genes: WP_007056310.1 or HMPREF1313_RS02320
Subsystem: Aminobenzoate degradation

1. biotin-carboxyl-carrier-protein:carbon-dioxide ligase (ADP-forming)
   Holocarboxylase (biotin covalent bound to Lys residue of apoC) + ATP + Bicarbonate → ADP + Carboxybiotin-carboxyl-carrier protein + H+ + phosphate  (cytosol)
   Genes: ((HMPREF1313_RS01260 or HMPREF1313_RS04765) and (HMPREF1313_RS04765 or HMPREF1313_RS01260) and unknown genes or WP_007056365.1
Subsystem: Biotin metabolism

1. biuret amidohydrolase
   Biuret + H2O ⇌ Allophanate + Ammonium  (cytosol)
   Genes: HMPREF1313_RS03800 or WP_007058859.1 or HMPREF1313_RS06205 or HMPREF1313_RS01545
2. Biuret amidohydrolase
   Biuret + H2O + H+ ⇌ CO2 + Ammonium + Urea  (cytosol)
   Genes: HMPREF1313_RS01545 or HMPREF1313_RS06205 or WP_007058859.1 or HMPREF1313_RS03800
Subsystem: Atrazine degradation

1. (3S)-citryl-CoA oxaloacetate-lyase (acetyl-CoA-forming)
   (3S)-Citryl-CoA ⇌ Acetyl-CoA + H+ + Oxaloacetate  (cytosol)
   Genes: HMPREF1313_RS01280
Subsystem: C5-branched dibasic acid metabolism

1. 3alpha,7alpha,24-trihydroxy-5beta-cholestanoyl-CoA oxidoreductase (NAD)
   25(S)-trihydroxycoprostanoyl-CoA + NAD+ ⇌ 3a,7a-Dihydroxy-5b-24-oxocholestanoyl-CoA + H+ + NADH  (cytosol)
   Genes: HMPREF1313_RS06790 or WP_012471763.1
Subsystem: Steroid metabolism

1. Diphthine:ammonia ligase (ADP-forming)
   ATP + Ammonium + Peptide diphthine ⇌ ADP + H+ + Peptide diphthamide + phosphate  (cytosol)
   Genes: WP_007055395.1
Subsystem: Diphthamide synthesis

1. 2,5-diketo-D-gluconate reductase, EC 1.1.1.346
   2,5-diketo-D-gluconate + H+ + NADPH → 2-Dehydro-L-gulonate + NADP+  (cytosol)
   Genes: WP_007055695.1
2. galactarate dehydratase, EC 4.2.1.42
   D-Galactarate → 5-Dehydro-4-deoxy-D-glucarate + H2O  (cytosol)
   Genes: HMPREF1313_RS03250 or WP_007056151.1
Subsystem: Ascorbate and aldarate metabolism

1. (2E,6E)-farnesyl-diphosphate diphosphate-lyase(alpha-farnesene-forming)
   Farnesyl diphosphate ⇌ alpha-Farnesene + Diphosphate  (cytosol)
   Genes: HMPREF1313_RS10515 or WP_007052139.1
2. Mevalonate Kinase (ATP) Cytosol
   ATP + (R)-mevalonate → (R)-5-phosphonatomevalonate(3-) + ADP + H+  (cytosol)
   Genes: HMPREF1313_RS11135
Subsystem: Squalene and cholesterol synthesis

1. B-galactosidase (Lactulose)
   H2O + Lactulose → D-Fructose + D-Galactose  (cytosol)
   Genes: 1161744.3.1050_16.peg or 1161744.3.1977_16.peg or 1161744.3.700_12.peg
Subsystem: Heparan sulfate degradation

1. glutamyl-tRNA reductase, EC 1.2.1.70
   L-Glutamyl-tRNA(Glu) + H+ + NADPH → L-Glutamate 1-semialdehyde + NADP+ + tRNA (Glu)  (cytosol)
2. Glutamyl-tRNA synthetase, EC 6.1.1.17
   ATP + L-glutamate + tRNA (Glu) → AMP + L-Glutamyl-tRNA(Glu) + Diphosphate  (cytosol)
   Genes: HMPREF1313_RS07080
Subsystem: tRNA Charging

1. geranial:NAD+ oxidoreductase
   H2O + NAD+ + trans-Citral ⇌ Geranic acid + 2 H+ + NADH  (cytosol)
   Genes: WP_007051614.1 or HMPREF1313_RS07175
2. 3-hydroxy-5-methylhex-4-enoyl-CoA:NAD+ oxidoreductase
   3-Hydroxy-5-methylhex-4-enoyl-CoA + NAD+ ⇌ 5-Methyl-3-oxo-4-hexenoyl-CoA + H+ + NADH  (cytosol)
   Genes: WP_012471763.1 or HMPREF1313_RS06790
Subsystem: Geraniol degradation

1. GTP Cyclohydrolase I, EC 3.5.4.16
   GTP + H2O → 7,8-dihydroneopterin 3-triphosphate(4-) + Formate + H+  (cytosol)
   Genes: 1161744.3.449_1.peg
Subsystem: Tetrahydrobiopterin metabolism

1. Beta-Galactosidase, EC 3.2.1.23
   gibberellin A1(1-) + H2O → GA2 + D-Galactose  (cytosol)
   Genes: HMPREF1313_RS05945 or WP_007055469.1 or WP_007056423.1 or HMPREF1313_RS01455 or WP_007055737.1 or HMPREF1313_RS11170 or HMPREF1313_RS07725
Subsystem: Glycosphingolipid metabolism

1. Propanoyl Coenzyme A C-Acyltransferase cytosolic
   3a,7a-Dihydroxy-5b-24-oxocholestanoyl-CoA + CoA → chenodeoxycholoyl coenzyme a + Propanoyl-CoA  (cytosol)
   Genes: HMPREF1313_RS06150 or HMPREF1313_RS01975 or WP_007053629.1 or HMPREF1313_RS06070 or HMPREF1313_RS01980
2. Alcohol Dehydrogenase Bile Acid Biosynthesis
   NAD+ + 5beta-cholestane-3alpha,7alpha,26-triol ⇌ H+ + NADH + 3alpha,7alpha-dihydroxy-5beta-cholestan-26-al  (cytosol)
   Genes: HMPREF1313_RS02520 or HMPREF1313_RS08435 or WP_007056279.1 or WP_007052607.1
Subsystem: Bile acid synthesis

1. Cystathionine Gamma-Lyase, EC 4.4.1.1
   H2O + selenomethionine ⇌ 2-Oxobutanoate + Methaneselenol + Ammonium  (cytosol)
   Genes: 1161744.3.1704.peg
2. Selanocystathionine Beta-Synthase, EC 4.2.1.22
   Selenohomocysteine + L-serine → H2O + Selenocystathionine  (cytosol)
   Genes: HMPREF1313_RS01395 or WP_007056441.1
Subsystem: Selenoamino acid metabolism

1. [Protein]-L-serine epimerase
   Protein serine ⇌ [Protein]-D-serine  (cytosol)
   Genes: HMPREF1313_RS08095 or WP_007053283.1
2. ATP:protein-L-histidine N(pi)-phosphotransferase
   ATP + Protein histidine → ADP + H+ + Protein N-pros-phosphohistidine  (cytosol)
   Genes: HMPREF1313_RS07745 or WP_007052028.1
Subsystem: Histone phosphorylation

1. cis-2-Methyl-5-isopropylhexa-2,5-dienal dehydrogenase
   cis-2-Methyl-5-isopropylhexa-2,5-dienal + H2O + NAD+ ⇌ cis-2-Methyl-5-isopropylhexa-2,5-dienoic acid + 2 H+ + NADH  (cytosol)
   Genes: WP_007051614.1 or HMPREF1313_RS07175
2. trans-2-Methyl-5-isopropylhexa-2,5-dienal dehydrogenase
   H2O + NAD+ + trans-2-Methyl-5-isopropylhexa-2,5-dienal ⇌ 2 H+ + NADH + trans-2-Methyl-5-isopropylhexa-2,5-dienoic acid  (cytosol)
   Genes: WP_007051614.1 or HMPREF1313_RS07175
Subsystem: Limonene and pinene degradation

1. N-Methyl-2-oxoglutaramate methylamidohydrolase
   H2O + N-Methyl-2-oxoglutaramate ⇌ 2-Oxoglutarate + methylammonium  (cytosol)
   Genes: WP_007056515.1 or WP_007055004.1 or WP_007056405.1 or WP_007055363.1 or WP_007056012.1
Subsystem: Primary amine metabolism

1. Sialidase, Cytosol (Neu2)
   GT1b + H2O → N-acetylneuraminate + GD1b  (cytosol)
   Genes: WP_050544285.1 or HMPREF1313_RS00505
Subsystem: O-glycan degradation

1. (Z)-phenylacetaldehyde-oxime hydro-lyase
   (Z)-Phenylacetaldehyde oxime ⇌ Benzyl cyanide + H2O  (cytosol)
   Genes: WP_007051260.1 or HMPREF1313_RS01355
Subsystem: Cyanoamino acid metabolism

1. Inorganic Diphosphatase, EC 3.6.1.1
   H2O + Diphosphate → H+ + 2 phosphate  (cytosol)
   Genes: WP_007054759.1 or HMPREF1313_RS00990
Subsystem: Oxidative phosphorylation

1. RE1944, EC 2.3.1.65
   ATP + Lipoate ⇌ lipoyl-AMP(1-) + Diphosphate  (cytosol)
   Genes: HMPREF1313_RS09675
Subsystem: Lipoate metabolism

1. L-arginine:taurine amidinotransferase
   L-arginine + Taurine ⇌ Ornithine + Taurocyamine  (cytosol)
   Genes: HMPREF1313_RS03980 or WP_007056065.1
Subsystem: Taurine and hypotaurine metabolism

1. hydrogen peroxide reductase (thioredoxin), EC 1.11.1.7
   Hydrogen peroxide + Reduced thioredoxin → 2 H2O + Oxidized thioredoxin  (cytosol)
   Genes: HMPREF1313_RS09635 or WP_032738968.1
Subsystem: ROS detoxification

1. triphosphoribosyl-dephospho-CoA synthase
   ATP + Dephospho-CoA + H+ ⇌ Adenine + 2-(5-triphosphoribosyl)-3-dephospho-CoA  (cytosol)
   Genes: HMPREF1313_RS03170 or WP_007053093.1
2. Peptide-methionine thioredoxin-disulfide S-oxidoreductase
   H2O + Peptide-L-methionine + Oxidized thioredoxin ⇌ Peptide-L-methionine (R)-S-oxide + Reduced thioredoxin  (cytosol)
   Genes: WP_007055903.1 or HMPREF1313_RS04625
Subsystem: Others